sitosterol metabolsim in an organism or community that the file does not name
Subsystem of ELEG2014-04.16 (LewisLabUCSD/celegans_reconciliation), a genome-scale metabolic model of an organism or community that the file does not name. It holds 13 reactions and 1 gene.

1. fucosterol reducatse (RXN909_193_c)
   sitosterol -> fucosterol + 2 H+  (cytosol)

2. RXN909_194_c
   fucosterol + H2O -> desmosterol + ethanol  (cytosol)

3. DHCR71_c, EC 1.3.1.21
   desmosterol + NADP+ -> cholesta-5,7,24-trien-3beta-ol + NADPH + H+  (cytosol)

4. RXN909_204_c, EC 1.14.21.6
   cholesta-5,7,24-trien-3beta-ol + NADP+ + 2 H2O -> cholesta-7,24-dien-3-beta-ol + NADPH + oxygen + H+  (cytosol)

5. RXN66_321_c, EC 1.3.1.72
   H+ + cholesta-7,24-dien-3-beta-ol + NADPH -> lathosterol + NADP+  (cytosol)
   Genes: F52H2.6

6. RXN909_196_c
   lathosterol + 5-methyl-tetrahydrofolate -> lophenol + tetrahydrofolate  (cytosol)

7. RXN909_197_c
   lophenol -> 4alpha-Methylcholest-8(14)-en-3beta-ol  (cytosol)

8. RXN909_195_c
   cholesta-5,7,24-trien-3beta-ol + 2 H+ -> 7-dehydro-cholesterol  (cytosol)

9. RXN909_206_c, EC 1.14.21.6
   7-dehydro-cholesterol + NAD+ + 2 H2O -> lathosterol + NADH + oxygen + H+  (cytosol)

10. RXN909_207_c, EC 1.14.21.6
   7-dehydro-cholesterol + NADP+ + 2 H2O -> lathosterol + NADPH + oxygen + H+  (cytosol)

11. RXN909_205_c, EC 1.14.21.6
   cholesta-5,7,24-trien-3beta-ol + NAD+ + 2 H2O -> cholesta-7,24-dien-3-beta-ol + NADH + oxygen + H+  (cytosol)

12. RXN66_28_c, EC 1.3.1.72
   H+ + desmosterol + NADPH -> cholesterol + NADP+  (cytosol)
   Genes: F52H2.6

13. 7-dehydrocholesterol reductase (DHCR72_c), EC 1.3.1.21
   cholesterol + NADP+ -> 7-dehydro-cholesterol + NADPH + H+  (cytosol)